Nitrotoluene degradation in Desulfovibrio piezophilus (strain DSM 21447 / JCM 15486 / C1TLV30)
Subsystem of Path2Models BMID000000142056, a genome-scale metabolic model of Desulfovibrio piezophilus (strain DSM 21447 / JCM 15486 / C1TLV30). It holds 2 reactions and 8 genes.
The model assigns no subsystems; reactions are grouped by the KEGG pathway of their KEGG reaction, so a group may be only a fragment of its pathway. Arrows are two-way because the pipeline did not curate directions.

reaction | equation | compartment | EC | gene rule | PMID
MNXR17779_i: R08035 | 2,4,6-triaminotoluene <-> 2,4-Diamino-6-hydroxylaminotoluene | intracellular | 1.8.99.3 | BN4_12627 or BN4_12628 | -
MNXR17778_i: R08034 | 2,4-Diamino-6-nitrotoluene <-> 2,4-Diamino-6-hydroxylaminotoluene | intracellular | 1.12.7.2, 1.12.99.6, 1.2.7.1, 1.2.7.4, 1.2.99.2, 2.1.1.245 | BN4_11185 or BN4_11760 or BN4_20190 or BN4_20191 or BN4_11411 or BN4_11412 | -